AGORA2 Lactobacillus delbrueckii subsp bulgaricus ND02: Sulfur metabolism
Organism: Lactobacillus delbrueckii subsp bulgaricus ND02
7 reactions and 11 genes.
Reactions are grouped by the subsystem they have in other AGORA2 strains.

1. S-Alkyl-L-cysteine S-oxide alkyl-sulfenate-lyase (ACOASL)
   S-Alkyl-L-cysteine S-oxide ⇌ 2-aminoacrylic acid + Alkyl sulfenate  (cytoplasm)
   Genes: WP_013439805.1

2. 2-mercaptoethanesulfonate,acetoacetate:NADP+ oxidoreductase (MESAAOR)
   Acetoacetate + Coenzyme M + NADP+ ⇌ CO2 + NADPH + 2-(2-Oxopropylthio)ethanesulfonate  (cytoplasm)
   Genes: WP_002879964.1

3. S-Methyl-3-phospho-1-thio-D-glycerate phosphohydrolase (MPTGPH)
   H2O + S-Methyl-3-phospho-1-thio-D-glycerate ⇌ H+ + S-Methyl-1-thio-D-glycerate + phosphate  (cytoplasm)
   Genes: WP_013439560.1 or LDBND_RS04920

4. Thiosulfate reductase (2-demethylmenaquinone) (THSr1dmq)
   2-Demethylmenaquinol 8 [cytoplasm] + thiosulfate(2-) [extracellular] → 2-Demethylmenaquinone 8 [cytoplasm] + Hydrogen sulfide [extracellular] + Sulfite [extracellular]

5. Thioredoxin reductase (EC 1.8.1.9) (TRDRr)
   H+ + NADPH + Oxidized thioredoxin ⇌ NADP+ + Reduced thioredoxin  (cytoplasm)
   Genes: LDBND_RS02745 or LDBND_RS07555

6. Thiosulfate thiol sulfurtransferase (TSULST)
   2 Reduced glutathione + thiosulfate(2-) ⇌ Oxidized glutathione + Hydrogen sulfide + Sulfite  (cytoplasm)
   Genes: WP_002879115.1 or LDBND_RS03410 or LDBND_RS08615 or WP_013440098.1 or WP_013439323.1

7. sulfite reductase (NADPH2) (SULR), EC 1.8.2.2
   3 H2O + Hydrogen sulfide + 3 NADP+ ⇌ 5 H+ + 3 NADPH + Sulfite  (cytoplasm)

Genes: WP_013439805.1, WP_002879964.1, WP_013439560.1, LDBND_RS04920, LDBND_RS02745, LDBND_RS07555, WP_002879115.1, LDBND_RS03410, LDBND_RS08615, WP_013440098.1, WP_013439323.1